Cardiolipin Biosynthesis CL(14:0/16:0/i-16:0/23:0) (SMP0200018, PW201711)

Organism: Homo sapiens
Category: Metabolic

Description:
Cardiolipin (CL) is an important component of the inner mitochondrial membrane where it constitutes about 20% of the total lipid composition. It is essential for the optimal function of numerous enzymes that are involved in mitochondrial energy metabolism (Wikipedia). Cardiolipin biosynthesis occurs mainly in the mitochondria, but there also exists an alternative synthesis route for CDP-diacylglycerol that takes place in the endoplasmic reticulum. This second route may supplement this pathway. All membrane-localized enzymes are coloured dark green in the image. First, dihydroxyacetone phosphate (or glycerone phosphate) from glycolysis is used by the cytosolic enzyme glycerol-3-phosphate dehydrogenase [NAD(+)] to synthesize sn-glycerol 3-phosphate. Second, the mitochondrial outer membrane enzyme glycerol-3-phosphate acyltransferase esterifies an acyl-group to the sn-1 position of sn-glycerol 3-phosphate to form 1-acyl-sn-glycerol 3-phosphate (lysophosphatidic acid or LPA). Third, the enzyme 1-acyl-sn-glycerol-3-phosphate acyltransferase converts LPA into phosphatidic acid (PA or 1,2-diacyl-sn-glycerol 3-phosphate) by esterifying an acyl-group to the sn-2 position of the glycerol backbone. PA is then transferred to the inner mitochondrial membrane to continue cardiolipin synthesis. Fourth, magnesium-dependent phosphatidate cytidylyltransferase catalyzes the conversion of PA into CDP-diacylglycerol. Fifth, CDP-diacylglycerol--glycerol-3-phosphate 3-phosphatidyltransferase synthesizes phosphatidylglycerophosphate (PGP). Sixth, phosphatidylglycerophosphatase and protein-tyrosine phosphatase dephosphorylates PGP to form phosphatidylglycerol (PG). Last, cardiolipin synthase catalyzes the synthesis of cardiolipin by transferring a phosphatidyl group from a second CDP-diacylglycerol to PG. It requires a divalent metal cation cofactor.

References:
PMID 16678169, PMID 21173190, PMID 22409430, PMID 16460752, PMID 24549054, PMID 7772607, PMID 14702039, PMID 17974005